1261069.4 (emmamglass/Gardnerella_Pangenome): Steroid biosynthesis
Organism: Gardnerella vaginalis JCP8481A
3 reactions.
The model file names no subsystems; reactions are grouped by the subsystem or pathway that their identifiers have in BiGG, VMH, KEGG or MetaCyc, so a group may be only a fragment of its pathway.

1. (S)-2,3-Epoxysqualene mutase (cyclizing, cycloartenol-forming), EC 5.4.99.8
   Squalene 2,3-oxide <-> Cycloartenol  (cytosol)

2. Delta(24)-Sterol C-Methyltransferase, EC 2.1.1.41
   S-Adenosyl-L-methionine + Zymosterol -> S-Adenosyl-homocysteine + H+ + Fecosterol  (cytosol)

3. C-8 sterol isomerase
   Fecosterol <-> Episterol  (cytosol)